One subsystem of agita_genomic (mishakula-group/Dechloromonas_agitata_GSM), a genome-scale metabolic model of an organism or community that the file does not name: 3 reactions and 1 gene.

reaction | equation | compartment | EC | gene rule | PMID
(2S)-2-Methylacyl-CoA 2-epimerase | (2S)-2-Methylacyl-CoA <-> (2R)-2-Methylacyl-CoA | cytosol | 5.1.99.4 | NZ_KI912532_1_578991_577975 | -
3alpha,7alpha-dihydroxy-5beta-cholestanoyl-CoA 25-epimerase | (25R)-3alpha,7alpha-Dihydroxy-5beta-cholestanoyl-CoA <-> (25S)-3alpha,7alpha-Dihydroxy-5beta-cholestanoyl-CoA | cytosol | 5.1.99.4 | NZ_KI912532_1_578991_577975 | -
3alpha,7alpha,12alpha-trihydroxy-5beta-cholestan-26-oyl-CoA25-epimerase | 3 H+-c0 + (25R)-3alpha,7alpha,12alpha-Trihydroxy-5beta-cholestan-26-oyl-CoA <-> (25S)-3alpha,7alpha,12alpha-Trihydroxy-5beta-cholestan-26-oyl-CoA | cytosol | 5.1.99.4 | NZ_KI912532_1_578991_577975 | -

Subsystem: bile acid biosynthesis, neutral pathway